L_sakei_subsp_sakei (behzadk/ParaGEM): genome-scale metabolic model of an organism or community that the file does not name
File L_sakei_subsp_sakei.xml in the GitHub repository behzadk/ParaGEM.

The model has 999 reactions, 760 metabolites and 403 genes. Metabolites by compartment: cytosol 556, extracellular space 133, periplasm 71.
The model file names no subsystems; reactions are grouped by the subsystem or pathway that their identifiers have in BiGG, VMH, KEGG or MetaCyc, so a group may be only a fragment of its pathway.

Subsystems (reactions, genes):
- Exchange and demand reactions: 130, 0
- Cell Envelope Biosynthesis: 94, 29
- Transport: 76, 63
- Alternate Carbon Metabolism: 67, 49
- Glycerophospholipid metabolism: 65, 10
- Nucleotide Salvage Pathway: 62, 33
- Transport, Inner Membrane: 53, 21
- Cofactor and Prosthetic Group Biosynthesis: 47, 36
- Transport, extracellular: 40, 22
- Purine and Pyrimidine Biosynthesis: 22, 22
- Transport, Outer Membrane Porin: 19, 1
- Glycolysis / Gluconeogenesis: 19, 24
- Membrane Lipid Metabolism: 13, 4
- Tyrosine, Tryptophan, and Phenylalanine Metabolism: 12, 7
- Lipids: 11, 2
- Oxidative Phosphorylation: 11, 9
- Folate Metabolism: 11, 8
- Pyruvate metabolism: 10, 11
- Methionine Metabolism: 10, 5
- Carbohydrates and related molecules: 10, 7
- Inorganic Ion Transport and Metabolism: 10, 6
- Nucleotides and nucleic acids: 9, 6
- Valine, leucine, and isoleucine metabolism: 8, 2
- Threonine and Lysine Metabolism: 8, 4
- Pentose phosphate pathway: 8, 7
- Cell wall: 8, 0
- Cysteine Metabolism: 7, 6
- Reactions with no subsystem: 7, 5
- Transport, Outer Membrane: 6, 1
- Arginine and proline metabolism: 6, 4
- Sterol Biosynthesis: 6, 3
- Glycine and Serine Metabolism: 6, 6
- Fatty acid synthesis: 6, 0
- Butanoate metabolism: 5, 2
- Alanine and Aspartate Metabolism: 5, 6
- Amino acids and related molecules: 5, 2
- Galactose metabolism: 4, 3
- Nucleotide Metabolism: 4, 4
- Murein Recycling: 4, 0
- Methylglyoxal Metabolism: 4, 4
- Aromatic Compound degradation: 4, 0
- Pyrimidine metabolism: 4, 3
- Vitamins and Cofactor Biosynthesis: 4, 2
- Fatty Acid Degradation: 3, 1
- Purine metabolism: 3, 2
- Starch and sucrose metabolism: 3, 3
- Fatty Acid Metabolism: 3, 0
- Central Metabolism: 3, 2
- Murein Biosynthesis: 3, 3
- Anaplerotic Reactions: 3, 4
- NAD Metabolism: 3, 3
- Citric Acid Cycle: 2, 0
- ATP-driven transport: 2, 4
- Alternate Carbon and Nitrogen source, Amines and Polyamines Metabolism: 2, 0
- Secondary transporters: 2, 0
- Membrane bioenergetics: 2, 1
- Folate biosynthesis: 2, 2
- Fatty acid activation: 2, 0
- Fructose and mannose metabolism: 2, 1
- Energy Metabolism: 2, 2
- Amino Acid Metabolism: 2, 0
- Biomass and maintenance functions: 2, 3
- TCA cycle: 2, 2
- Gluconeogenesis: 2, 0
- Glycine, serine, alanine, and threonine metabolism: 2, 1
- Aromatic Compounds Degradation, B Ketoadipate pathway: 1, 0
- Benzoate degradation: 1, 1
- Carbohydrate Metabolism: 1, 1
- Nucleotides: 1, 1
- Purine metabolism (De novo): 1, 2
- ARG transport: 1, 1
- Alanine, aspartate and glutamate metabolism: 1, 1
- Nitrogen metabolism: 1, 1
- Cellulose Metabolism: 1, 0
- Other Amino Acid Metabolism: 1, 1
- Glycerolipid metabolism: 1, 1
- Phosphate and sulfur: 1, 0
- Teichoic acid biosynthesis: 1, 2
- Glycine, serine and threonine metabolism: 1, 0
- One carbon pool by folate: 1, 0
- Glutamate metabolism: 1, 1
- Glyoxylate Metabolism: 1, 1
- Glyoxylate and dicarboxylate metabolism: 1, 0
- Calvin cycle/Pentose phosphate pathway: 1, 0
- Nicotinate and nicotinamide metabolism: 1, 1
- Histidine metabolism: 1, 1
- Pyridoxine Metabolism: 1, 0
- Raffinose Metabolism: 1, 1
- Thiamine metabolism: 1, 1
- Tryptophan metabolism: 1, 1
- Aminosugar metabolism: 1, 1
- Lysine biosynthesis: 1, 0

Biomass reaction Biomass reaction: 0.0002165 10-Formyltetrahydrofolate + 0.498716 L-Alanine + 0.0002165 S-Adenosyl-L-methionine + 0.28717 L-Arginine + 0.234029 L-Asparagine + 0.234029 L-Aspartate + 52.5472 ATP + 0.00505328 Calcium + 0.00505328 Chloride + 0.00055921 Coenzyme A + 9.70851e-05 Co2+ + 0.129616 CTP + 0.000688333 Cu2+ + 0.0889105 L-Cysteine + 0.0254033 DATP + 0.0262295 DCTP + 0.0262295 DGTP + 0.0254033 DTTP + 0.0002165 Flavin adenine dinucleotide oxidized + 0.00651927 Fe2+ + 0.00758041 Fe3+ + 0.255489 L-Glutamine + 0.255489 L-Glutamate + 0.59478 Glycine + 0.000970851 Glycerol teichoic acid n45 unlinked unsubstituted + 0.000970851 Glycerol teichoic acid n45 unlinked D ala substituted + 0.000970851 Glycerol teichoic acid n45 unlinked glucose substituted + 0.208826 GTP + 47.1848 H2O + 0.0919765 L-Histidine + 0.28206 L-Isoleucine + 0.189503 Potassium + 0.437399 L-Leucine + 4.85426e-05 Lipoteichoic acid n24 linked glucose substituted + 4.85426e-05 Lipoteichoic acid n24 linked N acetyl D glucosamine + 4.85426e-05 Lipoteichoic acid n24 linked D alanine substituted + 4.85426e-05 Lipoteichoic acid n24 linked unsubstituted + 0.333158 L-Lysine + 0.149206 L-Methionine + 0.00842213 Magnesium + 0.0002165 5,10-Methylenetetrahydrofolate + 0.000670858 Mn2+ + 9.70851e-05 Menaquinol 8 + 0.00177763 Nicotinamide adenine dinucleotide + 0.00043397 Nicotinamide adenine dinucleotide phosphate + 0.00970851 Peptidoglycan subunit of Bacillus subtilis + 0.179865 L-Phenylalanine + 0.214611 L-Proline + 0.0002165 Pyridoxal 5'-phosphate + 0.0002165 Riboflavin + 0.209502 L-Serine + 0.00421155 Sulfate + 0.0002165 5,6,7,8-Tetrahydrofolate + 0.0002165 Thiamine diphosphate + 0.246292 L-Threonine + 0.0551861 L-Tryptophan + 0.133876 L-Tyrosine + 0.139904 UTP + 0.410827 L-Valine + 0.00033106 Zinc => 52.3774 ADP + 52.3774 H+ + 52.3732 Phosphate + 0.751345 Diphosphate